Tryptophan metabolism in Pseudomonas fluorescens
Subsystem of Pseudomonas_fluorescens_Pf-5_SEED_model (yw595/SEED), a genome-scale metabolic model of Pseudomonas fluorescens. It holds 4 reactions and 4 genes.
The model file names no subsystems; reactions are grouped by the subsystem or pathway that their identifiers have in BiGG, VMH, KEGG or MetaCyc, so a group may be only a fragment of its pathway.

reaction | equation | compartment | EC | gene rule | PMID
Indole-3-acetamide amidohydrolase | H2O + Indole-3-acetamide → NH3 + Indoleacetate | cytosol | 3.5.1.4 | peg.5015 | -
3-Hydroxy-L-kynurenine hydrolase | H2O + 3-Hydroxy-L-kynurenine → L-Alanine + H+ + 3-Hydroxyanthranilate | cytosol | 3.7.1.3 | peg.783 | -
L-tryptophan:oxygen 2,3-oxidoreductase (decyclizing) | O2 + L-Tryptophan → N-Formylkynurenine | cytosol | 1.13.11.11 | peg.773 | -
N-Formyl-L-kynurenine amidohydrolase | H2O + N-Formylkynurenine ⇌ Formate + H+ + L-Kynurenine | cytosol | 3.5.1.9 | peg.772 | -